One subsystem of Recon3_3 (opencobra/COBRA.papers), a genome-scale metabolic model of Homo sapiens: 572 reactions and 55 genes (part 2 of 7).
The model file names no subsystems; reactions are grouped by the subsystem or pathway that their identifiers have in BiGG, VMH, KEGG or MetaCyc, so a group may be only a fragment of its pathway.

82. glucuronidation of S-3-hydroxy ibuprofen, EC 2.4.1.17
   Uridine-5'-Diphosphate-Glucuronate + 3-hydroxy S-ibuprofen -> Uridine Diphosphate + 3-hydroxy S-ibuprofen-glucuronide  (endoplasmic reticulum)
   Genes: UGT1A3 or UGT1A9 or UGT2B7
   Evidence: PMID 9515184
   Note: The results demonstrate that the stereoselectivity in glucuronidation. S-(+)-Ibuprofen was preferentially conjugated. Following oral administration of ibuprofen, approximately 80% of the dose is recovered in urine as the hydroxy ; carboxy metabolites, respectively, as a mixture of conjugated ; unconjugated forms.

83. 3HIBUPGLUC Sitr
   3-hydroxy S-ibuprofen-glucuronide [endoplasmic reticulum] <-> 3-hydroxy S-ibuprofen-glucuronide [cytosol]

84. release of 3-hydroxy S-ibuprofen-glucuronide into hepatic vein
   3-hydroxy S-ibuprofen-glucuronide [cytosol] <-> 3-hydroxy S-ibuprofen-glucuronide [extracellular space]
   Evidence: PMID 9515184
   Note: In 3 patients with rheumatoid arthritis receiving ibuprofen 600mg  daily for 5 weeks, 44% of the dose was excreted in urine within 24 hours; 8% was excreted as hydroxy buprofen ; 28% as carboxy ibuprofen. In 3 males given an oral dose of ibuprofen 200mg, 25% of the dose was excreted as hydroxy ibuprofen (free ; conjugated), 34% as carboxy ibuprofen (free ; conjugated) ; no unchanged ibuprofen could be detected.

85. 3HIBUP Sitr
   3-hydroxy S-ibuprofen [endoplasmic reticulum] <-> 3-hydroxy S-ibuprofen [cytosol]

86. release of S-3-hydroxy-ibuprofen into hepatic vein
   3-hydroxy S-ibuprofen [cytosol] <-> 3-hydroxy S-ibuprofen [extracellular space]
   Evidence: PMID 9515184
   Note: In 3 patients with rheumatoid arthritis receiving ibuprofen 600mg  daily for 5 weeks, 44% of the dose was excreted in urine within 24 hours; 8% was excreted as hydroxy buprofen ; 28% as carboxy ibuprofen. In 3 males given an oral dose of ibuprofen 200mg, 25% of the dose was excreted as hydroxy ibuprofen (free ; conjugated), 34% as carboxy ibuprofen (free ; conjugated) ; no unchanged ibuprofen could be detected.

87. oxidation of S-3-hydroxy ibuprofen to S-carboxy ibuprofen, EC 1.14.13.-
   Oxygen + 3-hydroxy S-ibuprofen -> H2O + H+ + S-carboxy ibuprofen  (cytosol)
   Genes: CYP2C9
   Evidence: PMID 9515184, 12296989, 9296349
   Note: Cytochrome P450 (CYP) 2C9 has been identified as the most important catalyst for formation of all the oxidative metabolites of R-() ; S-(+)-ibuprofen. The hydroxy ; carboxy metabolites have no apparent pharmacological activity. This reactions however, occurs in cytosol (PMID: 9296349). Carboxy-ibuprofen may further be metabolized to 2,4-carboxy phenyl propionic acid by unknown enzyme (PMID: 12296989). The reaction mechanism is different in formation in carboxy metabolite (no reducing eqivalent involved).

88. release of S-carboxy ibuprofen into hepatic vein
   S-carboxy ibuprofen [cytosol] <-> S-carboxy ibuprofen [extracellular space]
   Evidence: PMID 9515184
   Note: In 3 patients with rheumatoid arthritis receiving ibuprofen 600mg  daily for 5 weeks, 44% of the dose was excreted in urine within 24 hours; 8% was excreted as hydroxy buprofen ; 28% as carboxy ibuprofen. In 3 males given an oral dose of ibuprofen 200mg, 25% of the dose was excreted as hydroxy ibuprofen (free ; conjugated), 34% as carboxy ibuprofen (free ; conjugated) ; no unchanged ibuprofen could be detected.

89. CARIBUP Sitr
   S-carboxy ibuprofen [cytosol] <-> S-carboxy ibuprofen [endoplasmic reticulum]

90. glucuronidation of S-carboxy ibuprofen, EC 2.4.1.17
   Uridine-5'-Diphosphate-Glucuronate + S-carboxy ibuprofen -> Uridine Diphosphate + S-carboxy ibuprofen glucuronide  (endoplasmic reticulum)
   Genes: UGT1A3 or UGT1A9 or UGT2B7
   Evidence: PMID 9515184
   Note: The results demonstrate that the stereoselectivity in glucuronidation. S-(+)-Ibuprofen was preferentially conjugated. Following oral administration of ibuprofen, approximately 80% of the dose is recovered in urine as the hydroxy ; carboxy metabolites, respectively, as a mixture of conjugated ; unconjugated forms.

91. CARIBUPGLU Sitr
   S-carboxy ibuprofen glucuronide [cytosol] <-> S-carboxy ibuprofen glucuronide [endoplasmic reticulum]

92. taurine conjugation of S-ibuprofen
   Taurine + ibuprofen-CoA-S form -> H+ + CoA + taurine conjugate of S-ibuprofen  (cytosol)
   Note: Conjugates of acidic compounds with taurine require the prior formation of the CoA thioester, ; it is therefore not surprising that ibuprofen is metabolised to its taurine conjugate. This is still a minor metabolite, accounting for only about 1.5 per cent of a dose of ibuprofen. The isomeric composition of the taurine conjugate indicates that, unexpectedly, S-ibuprofen is converted to the CoA thioester ; some S-ibuprofen is converted to the R enantiomer (Shirley et al., 1994). One proton added to the product side for element & charge balance.

93. release of taurine conjugate of S-ibuprofen into hepatic vein
   taurine conjugate of S-ibuprofen [cytosol] <-> taurine conjugate of S-ibuprofen [extracellular space]
   Evidence: PMID 9515184
   Note: In 3 patients with rheumatoid arthritis receiving ibuprofen 600mg  daily for 5 weeks, 44% of the dose was excreted in urine within 24 hours; 8% was excreted as hydroxy buprofen ; 28% as carboxy ibuprofen. In 3 males given an oral dose of ibuprofen 200mg, 25% of the dose was excreted as hydroxy ibuprofen (free ; conjugated), 34% as carboxy ibuprofen (free ; conjugated) ; no unchanged ibuprofen could be detected.

94. passive diffusion of ibuprofen_R
   ibuprofen-R [extracellular space] <-> ibuprofen-R [cytosol]
   Evidence: PMID 20726987, 10688277
   Note: diffusion of R-ibuprofen into the enterocytes. In rat jejunum, SLC16A1 & hPEPT1 transporters (PMID: 20726987). P-glycoprotein is an ATP dependant efflux pump for various drugs, expressed in small intestine & liver, but mostly in cancer cells ; not in normal cells (PMID: 10688277). P-glycoprotein, usually hinders effective absoprtion of drugs.

95. IBUP Ritr
   ibuprofen-R [cytosol] <-> ibuprofen-R [endoplasmic reticulum]

96. oxidation of R-ibuprofen to 2-hydroxy-ibuprofen in heaptocytes, EC 1.14.13.-, 1.14.14.1
   Oxygen + H+ + NADPH + ibuprofen-R -> H2O + NADP+ + 2-hydroxy-R-ibuprofen  (endoplasmic reticulum)
   Genes: CYP2C9 or CYP2C8 or CYP3A4 or CYP2C19
   Evidence: PMID 9296349, 18787056
   Note: When  the  substrate  is  R-ibuprofen,  cytochrome  P450 produces  R-2-OHIbu  ;  two  diastereomeric  3-OHIbus  designated  R,S+  ;  R,R-3-OHIbu.  For  S-ibuprofen,  the  corresponding products  are  S-2-OHIbu  S.S-3+OHIbu  ;  S.R-OHIbu.  Invivo,  the  3-OHIbus undergo  nonmicrosomal  dehydrogenation  to  the corresponding  3-carboxyibuprofens. Collectively, the P450 reaction phenotype data described herein indicated that the respective contributions of  CYP2C9, CYP2C8, CYP3A4 ; CYP2C19 in HLM are ~50%, ~25%, 32%, ; 5% (2-hydroxylation of (R)-(-)-IBU) (PMID: 18787056).

97. 2HIBUP Ritr
   2-hydroxy-R-ibuprofen [endoplasmic reticulum] <-> 2-hydroxy-R-ibuprofen [cytosol]

98. release of R-2-hydroxy-ibuprofen into hepatic vein
   2-hydroxy-R-ibuprofen [cytosol] <-> 2-hydroxy-R-ibuprofen [extracellular space]
   Evidence: PMID 9515184
   Note: In 3 patients with rheumatoid arthritis receiving ibuprofen 600mg  daily for 5 weeks, 44% of the dose was excreted in urine within 24 hours; 8% was excreted as hydroxy buprofen ; 28% as carboxy ibuprofen. In 3 males given an oral dose of ibuprofen 200mg, 25% of the dose was excreted as hydroxy ibuprofen (free ; conjugated), 34% as carboxy ibuprofen (free ; conjugated) ; no unchanged ibuprofen could be detected.

99. oxidation of R-ibuprofen to 3-hydroxy-ibuprofen in heaptocytes, EC 1.14.13.-, 1.14.14.1
   Oxygen + H+ + NADPH + ibuprofen-R -> H2O + NADP+ + 3-hydroxy R-ibuprofen  (endoplasmic reticulum)
   Genes: CYP2C9 or CYP2C8 or CYP3A4 or CYP2C19
   Evidence: PMID 9296349, 18787056
   Note: Taken  together  these  data suggest  that  the  3-hydroxylations  of  ibuprofen  are  almost exclusively  CYP2C9  mediated,  whereas  the  2-hydroxylations  depend  on  other  CYPs,  such  as  CYP2C8.  This conclusion  is  consistent  with  the  high  correlation  between the  3-hydroxylations  but  not  between  the  3-  ;  2- hydroxylations. Collectively, the P450 reaction phenotype data described herein indicated that the respective contributions of  CYP2C9, CYP2C8, CYP3A4 ; CYP2C19 in HLM are ~85%, ~17%, 14%, ; <2% (3-hydroxylation of (R)-(-)-IBU) (PMID: 18787056).

100. 3HIBUP Ritr
   3-hydroxy R-ibuprofen [endoplasmic reticulum] <-> 3-hydroxy R-ibuprofen [cytosol]

101. release of R-3-hydroxy-ibuprofen into hepatic vein
   3-hydroxy R-ibuprofen [cytosol] <-> 3-hydroxy R-ibuprofen [extracellular space]
   Evidence: PMID 9515184
   Note: In 3 patients with rheumatoid arthritis receiving ibuprofen 600mg  daily for 5 weeks, 44% of the dose was excreted in urine within 24 hours; 8% was excreted as hydroxy buprofen ; 28% as carboxy ibuprofen. In 3 males given an oral dose of ibuprofen 200mg, 25% of the dose was excreted as hydroxy ibuprofen (free ; conjugated), 34% as carboxy ibuprofen (free ; conjugated) ; no unchanged ibuprofen could be detected.

102. oxidation of R-3-hydroxy ibuprofen to R-carboxy ibuprofen, EC 1.14.13.-
   Oxygen + 3-hydroxy R-ibuprofen -> H2O + H+ + R-carboxy ibuprofen  (cytosol)
   Genes: CYP2C9
   Evidence: PMID 9515184, 12296989, 9296349
   Note: Cytochrome P450 (CYP) 2C9 has been identified as the most important catalyst for formation of all the oxidative metabolites of R-() ; S-(+)-ibuprofen. The hydroxy ; carboxy metabolites have no apparent pharmacological activity. This reactions however, occurs in cytosol (PMID: 9296349). Carboxy-ibuprofen may further be metabolized to 2,4-carboxy phenyl propionic acid by unknown enzyme (PMID: 12296989). The reaction mechanism is different in formation in carboxy metabolite (no reducing eqivalent involved).

103. release of R-carboxy ibuprofen into hepatic vein
   R-carboxy ibuprofen [cytosol] <-> R-carboxy ibuprofen [extracellular space]
   Evidence: PMID 9515184
   Note: In 3 patients with rheumatoid arthritis receiving ibuprofen 600mg  daily for 5 weeks, 44% of the dose was excreted in urine within 24 hours; 8% was excreted as hydroxy buprofen ; 28% as carboxy ibuprofen. In 3 males given an oral dose of ibuprofen 200mg, 25% of the dose was excreted as hydroxy ibuprofen (free ; conjugated), 34% as carboxy ibuprofen (free ; conjugated) ; no unchanged ibuprofen could be detected.

104. uptake of Losartan-E3174 into hepatocytes via diffusion
   Losartan-E3174/ losartan-M6 [extracellular space] <-> Losartan-E3174/ losartan-M6 [cytosol]
   Evidence: PMID 16029066
   Note: diffusion reaction assumed due to lack of specific transport protein

105. uptake of Losartan-E3174 into hepatocytes
   Chloride [cytosol] + Losartan-E3174/ losartan-M6 [extracellular space] <-> Chloride [extracellular space] + Losartan-E3174/ losartan-M6 [cytosol]
   Evidence: PMID 12024214
   Note: Losartan, an antagonist of the angiotensin II receptor (AT1-RA), ; its metabolite (EXP-3174) cis inhibited urate uptake ; the IC50 of losartan tended to be the same as that of probenecid consistent with the uricosuric property of losartan. URAT1 (GeneID:116085) is expresed in the renal cells ; losartan ; its active metabolite losartan-1374 was found to be its substrate, mediating antiport with organic anions (preferable chloride, can be substituted with bromide ; iodide).

106. uptake of Losartan-N2-glucuronide / Losartan-M7 into hepatocytes
   Chloride [cytosol] + Losartan-N2-glucuronide / Losartan-M7 [extracellular space] <-> Chloride [extracellular space] + Losartan-N2-glucuronide / Losartan-M7 [cytosol]
   Evidence: PMID 12024214
   Note: Losartan, an antagonist of the angiotensin II receptor (AT1-RA), ; its metabolite (EXP-3174) cis inhibited urate uptake ; the IC50 of losartan tended to be the same as that of probenecid consistent with the uricosuric property of losartan. URAT1 (GeneID:116085) is expresed in the renal cells ; losartan ; its active metabolite losartan-1374 was found to be its substrate, mediating antiport with organic anions (preferable chloride, can be substituted with bromide ; iodide).

107. uptake of losartan via antiport into enterocytes
   Chloride [cytosol] + Losartan [extracellular space] <-> Chloride [extracellular space] + Losartan [cytosol]
   Evidence: PMID 12024214
   Note: Losartan, an antagonist of the angiotensin II receptor (AT1-RA), ; its metabolite (EXP-3174) cis inhibited urate uptake ; the IC50 of losartan tended to be the same as that of probenecid consistent with the uricosuric property of losartan. URAT1 (GeneID:116085) is expresed in the renal cells ; losartan ; its active metabolite losartan-1374 was found to be its substrate, mediating antiport with organic anions (preferable chloride, can be substituted with bromide ; iodide).

108. efflux of Torasemide-M1 into hepatic vein
   Chloride [extracellular space] + Torasemide-M1 [cytosol] <-> Chloride [cytosol] + Torasemide-M1 [extracellular space]
   Evidence: PMID 9474471, 16934049, 10919840
   Note: In healthy volunteers ; patients with normal renal function, approximately 20% of a dose of torasemide is eliminated unchanged in the urine. The high renal clearance of torasemide indicates that the major part of torasemide is secreted by the proximal tubular anion carrier system. Hence, organic anion antiport mechanism has been assumed for hepatocytes. OAT4 located in the kidney, exchanges organic anions (efflux) for chloride (uptake). In another study, authors found that large variation in the renal clearance of torsemide, which was partially explained by genetic variation in the luminally e

109. efflux of Torasemide-M3 into hepatic vein
   Chloride [extracellular space] + Torasemide-M3 [cytosol] <-> Chloride [cytosol] + Torasemide-M3 [extracellular space]
   Evidence: PMID 9474471, 16934049, 10919840
   Note: In healthy volunteers ; patients with normal renal function, approximately 20% of a dose of torasemide is eliminated unchanged in the urine. The high renal clearance of torasemide indicates that the major part of torasemide is secreted by the proximal tubular anion carrier system. Hence, organic anion antiport mechanism has been assumed for hepatocytes. OAT4 located in the kidney, exchanges organic anions (efflux) for chloride (uptake). In another study, authors found that large variation in the renal clearance of torsemide, which was partially explained by genetic variation in the luminally e

110. efflux of Torasemide-M5 into hepatic vein
   Chloride [extracellular space] + Torasemide-M5 [cytosol] <-> Chloride [cytosol] + Torasemide-M5 [extracellular space]
   Evidence: PMID 9474471, 16934049, 10919840
   Note: In healthy volunteers ; patients with normal renal function, approximately 20% of a dose of torasemide is eliminated unchanged in the urine. The high renal clearance of torasemide indicates that the major part of torasemide is secreted by the proximal tubular anion carrier system. Hence, organic anion antiport mechanism has been assumed for hepatocytes. OAT4 located in the kidney, exchanges organic anions (efflux) for chloride (uptake). In another study, authors found that large variation in the renal clearance of torsemide, which was partially explained by genetic variation in the luminally e

111. efflux of Torasemide into hepatic vein
   Chloride [extracellular space] + Torasemide [cytosol] <-> Chloride [cytosol] + Torasemide [extracellular space]
   Evidence: PMID 9474471, 16934049, 10919840
   Note: In healthy volunteers ; patients with normal renal function, approximately 20% of a dose of torasemide is eliminated unchanged in the urine. The high renal clearance of torasemide indicates that the major part of torasemide is secreted by the proximal tubular anion carrier system. Hence, organic anion antiport mechanism has been assumed for hepatocytes. OAT4 located in the kidney, exchanges organic anions (efflux) for chloride (uptake). In another study, authors found that large variation in the renal clearance of torsemide, which was partially explained by genetic variation in the luminally e

112. uptake of torasemide into enterocytes via antiport
   Bicarbonate [cytosol] + Torasemide [extracellular space] <-> Bicarbonate [extracellular space] + Torasemide [cytosol]
   Note: antiport transport for uptake of torasemide has been assumed, since, OATP1B1 mediates hepatic uptake of torasemide in an antipor manner, in exchange of bicarbonate.

113. uptake of 2-hydroxy-atorvastatin-acid into hepatocytes
   Bicarbonate [cytosol] + 2-hydroxy-atorvastatin-acid / ortho-hydroxy-atorvastatin acid [extracellular space] <-> Bicarbonate [extracellular space] + 2-hydroxy-atorvastatin-acid / ortho-hydroxy-atorvastatin acid [cytosol]
   Genes: SLCO1B1 or SLCO2B1
   Evidence: PMID 21942630
   Note: OATP1B1 & OATP2B1 aid in hepatic uptake of atorvastatin.

114. conversion of 2-hydroxy-atorvastatin-acid to its lactone form in hepatocytes
   ATP + 2-hydroxy-atorvastatin-acid / ortho-hydroxy-atorvastatin acid -> AMP + Diphosphate + 2-hydroxy-atorvastatin-lactone / ortho-hydroxy-atorvastatin lactone  (cytosol)
   Evidence: PMID 11038166, 14531725, 11950779
   Note: interconversion of lactone ; acid forms of atorvastatin.

115. conversion of 2-hydroxy-atorvastatin-lactone to its acid form in hepatocytes, EC 3.1.1.2
   H2O + 2-hydroxy-atorvastatin-lactone / ortho-hydroxy-atorvastatin lactone -> H+ + 2-hydroxy-atorvastatin-acid / ortho-hydroxy-atorvastatin acid  (cytosol)
   Genes: PON3
   Evidence: PMID 11038166, 14531725, 11950779
   Note: interconversion of lactone ; acid forms of atorvastatin.

116. efflux of 2-hydroxy-atorvastatin-acid into bile
   H2O [cytosol] + ATP [cytosol] + 2-hydroxy-atorvastatin-acid / ortho-hydroxy-atorvastatin acid [cytosol] -> H+ [cytosol] + ADP [cytosol] + Orthophosphate [cytosol] + 2-hydroxy-atorvastatin-acid / ortho-hydroxy-atorvastatin acid [extracellular space]
   Genes: ABCC2 or ABCB1
   Evidence: PMID 17470524, 16258024
   Note: biliary route was the major route of atorvastatin ; its metabolites. 1% od orally administered atorvastatin was excreted in urine. Renal route is a minor route of elemination of atorvastatin ; its metabolites. ABCC2 aids in canalicular transport of this drug ; its metabolites.

117. efflux of 2-hydroxy-atorvastatin-acid into portal blood
   2-hydroxy-atorvastatin-acid / ortho-hydroxy-atorvastatin acid [cytosol] <-> 2-hydroxy-atorvastatin-acid / ortho-hydroxy-atorvastatin acid [extracellular space]
   Evidence: PMID 14531725, 9804052, 12036392, 18720283
   Note: atorvastatin ; its metabolites are secreted into the portal blood for delivery to liver to undergo further metabolism. The active acid form as well as the open acid forms of its derivates (i.e, ortho & para hydroxy atorvastatin) are potent inhibitors of HMG-CoA reductase in liver. However, the exact transporter involved has not been elucidated. Additionally, the lactone forms are more lypophyllic than the corresponding acid forms ; can peentrate tissues, which is associated with mytotoxic effects.

118. 2HATVACIDitr
   2-hydroxy-atorvastatin-acid / ortho-hydroxy-atorvastatin acid [endoplasmic reticulum] <-> 2-hydroxy-atorvastatin-acid / ortho-hydroxy-atorvastatin acid [cytosol]

119. efflux of 2-hydroxy-atorvastatin-lactone into bile
   H2O [cytosol] + ATP [cytosol] + 2-hydroxy-atorvastatin-lactone / ortho-hydroxy-atorvastatin lactone [cytosol] -> H+ [cytosol] + ADP [cytosol] + Orthophosphate [cytosol] + 2-hydroxy-atorvastatin-lactone / ortho-hydroxy-atorvastatin lactone [extracellular space]
   Genes: ABCC2 or ABCB1
   Evidence: PMID 17470524, 16258024
   Note: biliary route was the major route of atorvastatin ; its metabolites. 1% od orally administered atorvastatin was excreted in urine. Renal route is a minor route of elemination of atorvastatin ; its metabolites. ABCC2 aids in canalicular transport of this drug ; its metabolites.

120. efflux of 2-hydroxy-atorvastatin-lactone into portal blood
   2-hydroxy-atorvastatin-lactone / ortho-hydroxy-atorvastatin lactone [cytosol] <-> 2-hydroxy-atorvastatin-lactone / ortho-hydroxy-atorvastatin lactone [extracellular space]
   Evidence: PMID 14531725, 9804052, 12036392, 18720283
   Note: atorvastatin ; its metabolites are secreted into the portal blood for delivery to liver to undergo further metabolism. The active acid form as well as the open acid forms of its derivates (i.e, ortho & para hydroxy atorvastatin) are potent inhibitors of HMG-CoA reductase in liver. However, the exact transporter involved has not been elucidated. Additionally, the lactone forms are more lypophyllic than the corresponding acid forms ; can peentrate tissues, which is associated with mytotoxic effects.

121. uptake of 2-hydroxy-atorvastatin-lactone into hepatocytes
   Bicarbonate [cytosol] + 2-hydroxy-atorvastatin-lactone / ortho-hydroxy-atorvastatin lactone [extracellular space] <-> Bicarbonate [extracellular space] + 2-hydroxy-atorvastatin-lactone / ortho-hydroxy-atorvastatin lactone [cytosol]
   Genes: SLCO1B1 or SLCO2B1
   Evidence: PMID 21942630
   Note: OATP1B1 & OATP2B1 aid in hepatic uptake of atorvastatin.

122. uptake of 3-alpha-5-beta-dihydroxy pravastatin by hepatocytes
   Bicarbonate [cytosol] + 3'-alpha,5'beta-dihydroxy-pravastatin / 3'-alpha5'beta6'beta-trihydroxy pravastatin [extracellular space] <-> Bicarbonate [extracellular space] + 3'-alpha,5'beta-dihydroxy-pravastatin / 3'-alpha5'beta6'beta-trihydroxy pravastatin [cytosol]
   Genes: SLCO1B1 or SLCO2B1
   Evidence: PMID 17177112
   Note: Pravastatin ; several other statins are actively transported from the portal blood into hepatocytes by the uptake transporter OATP1B1. Transporters that may play a limited role in the disposition of pravastatin include the uptake transporters OATP2B1 [previously known as OATP-B (SLCO2B1)].

123. 3-alpha-5-beta-dihydroxy pravastatin exit into portal blood
   3'-alpha,5'beta-dihydroxy-pravastatin / 3'-alpha5'beta6'beta-trihydroxy pravastatin [cytosol] <-> 3'-alpha,5'beta-dihydroxy-pravastatin / 3'-alpha5'beta6'beta-trihydroxy pravastatin [extracellular space]
   Evidence: PMID 11192473
   Note: transporter not identified, based on physiological evidence

124. 35DHPVSitr
   3'-alpha,5'beta-dihydroxy-pravastatin / 3'-alpha5'beta6'beta-trihydroxy pravastatin [endoplasmic reticulum] <-> 3'-alpha,5'beta-dihydroxy-pravastatin / 3'-alpha5'beta6'beta-trihydroxy pravastatin [cytosol]

125. uptake of 3-hydroxy pravastatin by hepatocytes
   Bicarbonate [cytosol] + 3'-S-hydroxy-pravastatin [extracellular space] <-> Bicarbonate [extracellular space] + 3'-S-hydroxy-pravastatin [cytosol]
   Genes: SLCO1B1 or SLCO2B1
   Evidence: PMID 17177112
   Note: Pravastatin ; several other statins are actively transported from the portal blood into hepatocytes by the uptake transporter OATP1B1. Transporters that may play a limited role in the disposition of pravastatin include the uptake transporters OATP2B1 [previously known as OATP-B (SLCO2B1)].

126. efflux of 3-S-hydroxy-pravastatin into bile
   H2O [cytosol] + ATP [cytosol] + 3'-S-hydroxy-pravastatin [cytosol] -> H+ [cytosol] + ADP [cytosol] + Orthophosphate [cytosol] + 3'-S-hydroxy-pravastatin [extracellular space]
   Genes: ABCC2 or ABCG2 or ABCB11
   Evidence: PMID 16714062, 17177112
   Note: in contrast to the transporters for exit into hepatic vein not being identified, biliary transporters has been characterized. MRP2, BCRP & BSEP are involved in pravastatin & its metabolites transport into bile.

127. 3-hydroxy pravastatin exit into portal blood
   3'-S-hydroxy-pravastatin [cytosol] <-> 3'-S-hydroxy-pravastatin [extracellular space]
   Evidence: PMID 11192473
   Note: transporter not identified, based on physiological evidence

128. 3HPVSitr
   3'-S-hydroxy-pravastatin [endoplasmic reticulum] <-> 3'-S-hydroxy-pravastatin [cytosol]

129. 3HPVSCOAhc
   ATP + CoA + 3'-S-hydroxy-pravastatin -> AMP + Diphosphate + 3'-S-hydroxy-pravastatin-CoA  (cytosol)

130. 3HPVSCOAitm
   3'-S-hydroxy-pravastatin-CoA [mitochondrion] <-> 3'-S-hydroxy-pravastatin-CoA [cytosol]

131. 3HPVSCOAitx
   3'-S-hydroxy-pravastatin-CoA [cytosol] <-> 3'-S-hydroxy-pravastatin-CoA [peroxisome]

132. beta oxidation of 3-S-hydroxy-pravastatin-CoA to tetranor-CoA in hepatocytes, peroxisomes, EC 1.3.3.6, 4.2.1.17, 1.1.1.35, 2.3.1.16
   2 NAD+ + 2 CoA + Oxygen + 2 H2O + 3'-S-hydroxy-pravastatin-CoA -> 2 H+ + 2 NADH + 2 Acetyl Coenzyme A + 2 Hydrogen Peroxide + 3'-S-hydroxy-pravastatin-tetranor-CoA  (peroxisome)
   Genes: ACOX1 or EHHADH or HSD17B4 or ACAA1
   Evidence: PMID 1680649
   Note: 2 cycles of beta oxidation pravastatin metabolite in peroxisomes. Since, exact enzyme not identified, both peroxisomal & mitochondrial reactions has been included.

133. uptake of 3-alpha-iso-pravastatin by hepatocytes
   Bicarbonate [cytosol] + 3-alpha-iso-pravastatin [extracellular space] <-> Bicarbonate [extracellular space] + 3-alpha-iso-pravastatin [cytosol]
   Genes: SLCO1B1 or SLCO2B1
   Evidence: PMID 17177112
   Note: Pravastatin ; several other statins are actively transported from the portal blood into hepatocytes by the uptake transporter OATP1B1. Transporters that may play a limited role in the disposition of pravastatin include the uptake transporters OATP2B1 [previously known as OATP-B (SLCO2B1)].

134. efflux of 3-alpha-iso-pravastatin into bile
   H2O [cytosol] + ATP [cytosol] + 3-alpha-iso-pravastatin [cytosol] -> H+ [cytosol] + ADP [cytosol] + Orthophosphate [cytosol] + 3-alpha-iso-pravastatin [extracellular space]
   Genes: ABCC2 or ABCG2 or ABCB11
   Evidence: PMID 16714062, 17177112
   Note: in contrast to the transporters for exit into hepatic vein not being identified, biliary transporters has been characterized. MRP2, BCRP & BSEP are involved in pravastatin & its metabolites transport into bile.

135. 3-alpha-iso-pravastatin exit into portal blood
   3-alpha-iso-pravastatin [cytosol] <-> 3-alpha-iso-pravastatin [extracellular space]
   Evidence: PMID 11192473
   Note: transporter not identified, based on physiological evidence

136. 3ISPVSitr
   3-alpha-iso-pravastatin [endoplasmic reticulum] <-> 3-alpha-iso-pravastatin [cytosol]

137. uptake of 4-hydroxy-atorvastatin-acid into hepatocytes
   Bicarbonate [cytosol] + 4-hydroxy-atorvastatin-acid / para-hydroxy-atorvastatin acid [extracellular space] <-> Bicarbonate [extracellular space] + 4-hydroxy-atorvastatin-acid / para-hydroxy-atorvastatin acid [cytosol]
   Genes: SLCO1B1 or SLCO2B1
   Evidence: PMID 21942630
   Note: OATP1B1 & OATP2B1 aid in hepatic uptake of atorvastatin.

138. efflux of 4-hydroxy-atorvastatin-acid into bile
   H2O [cytosol] + ATP [cytosol] + 4-hydroxy-atorvastatin-acid / para-hydroxy-atorvastatin acid [cytosol] -> H+ [cytosol] + ADP [cytosol] + Orthophosphate [cytosol] + 4-hydroxy-atorvastatin-acid / para-hydroxy-atorvastatin acid [extracellular space]
   Genes: ABCC2 or ABCB1
   Evidence: PMID 17470524, 16258024
   Note: biliary route was the major route of atorvastatin ; its metabolites. 1% od orally administered atorvastatin was excreted in urine. Renal route is a minor route of elemination of atorvastatin ; its metabolites. ABCC2 aids in canalicular transport of this drug ; its metabolites.

139. efflux of 4-hydroxy-atorvastatin-acid into portal blood
   4-hydroxy-atorvastatin-acid / para-hydroxy-atorvastatin acid [cytosol] <-> 4-hydroxy-atorvastatin-acid / para-hydroxy-atorvastatin acid [extracellular space]
   Evidence: PMID 14531725, 9804052, 12036392, 18720283
   Note: atorvastatin ; its metabolites are secreted into the portal blood for delivery to liver to undergo further metabolism. The active acid form as well as the open acid forms of its derivates (i.e, ortho & para hydroxy atorvastatin) are potent inhibitors of HMG-CoA reductase in liver. However, the exact transporter involved has not been elucidated. Additionally, the lactone forms are more lypophyllic than the corresponding acid forms ; can peentrate tissues, which is associated with mytotoxic effects.

140. conversion of 4-hydroxy-atorvastatin-lactone to its acid form in hepatocytes
   ATP + 4-hydroxy-atorvastatin-acid / para-hydroxy-atorvastatin acid -> AMP + Diphosphate + 4-hydroxy-atorvastatin-lactone / para-hydroxy-atorvastatin lactone  (cytosol)
   Evidence: PMID 11038166, 14531725, 11950779
   Note: interconversion of lactone ; acid forms of atorvastatin.

141. conversion of 4-hydroxy-atorvastatin-lactone to its acid form in hepatocytes, EC 3.1.1.2
   H2O + 4-hydroxy-atorvastatin-lactone / para-hydroxy-atorvastatin lactone -> H+ + 4-hydroxy-atorvastatin-acid / para-hydroxy-atorvastatin acid  (cytosol)
   Genes: PON3
   Evidence: PMID 11038166, 14531725, 11950779
   Note: interconversion of lactone ; acid forms of atorvastatin.

142. 4HATVACIDitr
   4-hydroxy-atorvastatin-acid / para-hydroxy-atorvastatin acid [endoplasmic reticulum] <-> 4-hydroxy-atorvastatin-acid / para-hydroxy-atorvastatin acid [cytosol]

143. efflux of 4-hydroxy-atorvastatin-lactone into bile
   H2O [cytosol] + ATP [cytosol] + 4-hydroxy-atorvastatin-lactone / para-hydroxy-atorvastatin lactone [cytosol] -> H+ [cytosol] + ADP [cytosol] + Orthophosphate [cytosol] + 4-hydroxy-atorvastatin-lactone / para-hydroxy-atorvastatin lactone [extracellular space]
   Genes: ABCC2 or ABCB1
   Evidence: PMID 17470524, 16258024
   Note: biliary route was the major route of atorvastatin ; its metabolites. 1% od orally administered atorvastatin was excreted in urine. Renal route is a minor route of elemination of atorvastatin ; its metabolites. ABCC2 aids in canalicular transport of this drug ; its metabolites.

144. efflux of 4-hydroxy-atorvastatin-lactone into portal blood
   4-hydroxy-atorvastatin-lactone / para-hydroxy-atorvastatin lactone [cytosol] <-> 4-hydroxy-atorvastatin-lactone / para-hydroxy-atorvastatin lactone [extracellular space]
   Evidence: PMID 14531725, 9804052, 12036392, 18720283
   Note: atorvastatin ; its metabolites are secreted into the portal blood for delivery to liver to undergo further metabolism. The active acid form as well as the open acid forms of its derivates (i.e, ortho & para hydroxy atorvastatin) are potent inhibitors of HMG-CoA reductase in liver. However, the exact transporter involved has not been elucidated. Additionally, the lactone forms are more lypophyllic than the corresponding acid forms ; can peentrate tissues, which is associated with mytotoxic effects.

145. uptake of 4-hydroxy-atorvastatin-lactone into hepatocytes
   Bicarbonate [cytosol] + 4-hydroxy-atorvastatin-lactone / para-hydroxy-atorvastatin lactone [extracellular space] <-> Bicarbonate [extracellular space] + 4-hydroxy-atorvastatin-lactone / para-hydroxy-atorvastatin lactone [cytosol]
   Genes: SLCO1B1 or SLCO2B1
   Evidence: PMID 21942630
   Note: OATP1B1 & OATP2B1 aid in hepatic uptake of atorvastatin.

146. 4HATVLACitr
   4-hydroxy-atorvastatin-lactone / para-hydroxy-atorvastatin lactone [endoplasmic reticulum] <-> 4-hydroxy-atorvastatin-lactone / para-hydroxy-atorvastatin lactone [cytosol]

147. uptake of 6-epi-pravastatin by hepatocytes
   Bicarbonate [cytosol] + 6-epipravastatin [extracellular space] <-> Bicarbonate [extracellular space] + 6-epipravastatin [cytosol]
   Genes: SLCO1B1 or SLCO2B1
   Evidence: PMID 17177112
   Note: Pravastatin ; several other statins are actively transported from the portal blood into hepatocytes by the uptake transporter OATP1B1. Transporters that may play a limited role in the disposition of pravastatin include the uptake transporters OATP2B1 [previously known as OATP-B (SLCO2B1)].

148. efflux of 6-epipravastatin into bile
   H2O [cytosol] + ATP [cytosol] + 6-epipravastatin [cytosol] -> H+ [cytosol] + ADP [cytosol] + Orthophosphate [cytosol] + 6-epipravastatin [extracellular space]
   Genes: ABCC2 or ABCG2 or ABCB11
   Evidence: PMID 16714062, 17177112
   Note: in contrast to the transporters for exit into hepatic vein not being identified, biliary transporters has been characterized. MRP2, BCRP & BSEP are involved in pravastatin & its metabolites transport into bile.

149. 6-epi-pravastatin exit into portal blood
   6-epipravastatin [cytosol] <-> 6-epipravastatin [extracellular space]
   Evidence: PMID 11192473
   Note: transporter not identified, based on physiological evidence

150. uptake of atorvastatin by enterocytes
   Bicarbonate [cytosol] + atorvastatin-acid [extracellular space] <-> Bicarbonate [extracellular space] + atorvastatin-acid [cytosol]
   Genes: SLCO2B1
   Evidence: PMID 21710988
   Note: OATP2B1 expressed at the apical surface of enterocytes mediates uptake of atrovastatin. The transporter is an organic anion antiporter.

151. uptake of atorvastatin by enterocytes by MCT1
   H+ [extracellular space] + atorvastatin-acid [extracellular space] <-> H+ [cytosol] + atorvastatin-acid [cytosol]
   Genes: SLC16A1
   Evidence: PMID 10751037, 14695265, 9639576
   Note: in Caco 2 cell model, it was shown that atorvastatin is a substrate for MCT & passive diffusion is a minor pathway for absoprtion of atorvastatin in Caco 2 cells.

152. passive diffusion of atorvastatin into enterocytes
   atorvastatin-acid [extracellular space] <-> atorvastatin-acid [cytosol]
   Evidence: PMID 21710988, 14531725
   Note: OATP2B1 is more significant for intestinal uptake of rosuvastatin, fluvastatin ; pravastatin. Atorvastatin, cerivastatin ; pitavastatin undergo more often passive diffusion. The intestinal permeability of atorvastatin is high at the physiologically relevant intestinal luminal pH of 6-6.5 ; predicts complete absoprtion (PMID: 14531725).

153. efflux of atorvastatin acid by P-gp from the enterocytes into lumen, EC 3.6.3.44
   H2O [cytosol] + ATP [cytosol] + atorvastatin-acid [cytosol] -> H+ [cytosol] + ADP [cytosol] + Orthophosphate [cytosol] + atorvastatin-acid [extracellular space]
   Genes: ABCB1
   Evidence: PMID 10751037, 15616150
   Note: Wu et al showed that atorvastatin was secreted across the apical surface of Caco-2 cell monolayers via P-glycoprotein-mediated efflux.

154. lactonization of atorvastatin in hepatocytes
   ATP + atorvastatin-acid -> AMP + Diphosphate + atorvastatin-lactone  (cytosol)
   Evidence: PMID 11038166, 14531725, 11950779
   Note: interconversion of lactone ; acid forms of atorvastatin.

155. conversion of lactone to acid form of atorvastatin in hepatocytes, EC 3.1.1.2
   H2O + atorvastatin-lactone -> H+ + atorvastatin-acid  (cytosol)
   Genes: PON3
   Evidence: PMID 11038166, 14531725, 11950779
   Note: interconversion of lactone ; acid forms of atorvastatin.

156. ATVACIDitr
   atorvastatin-acid [cytosol] <-> atorvastatin-acid [endoplasmic reticulum]

157. oxidation of atorvastatin acid to 2-hydroxy-atorvastatin-acid in hepatocytes, EC 1.14.13.-, 1.14.14.1
   Oxygen + H+ + NADPH + atorvastatin-acid -> H2O + NADP+ + 2-hydroxy-atorvastatin-acid / ortho-hydroxy-atorvastatin acid  (endoplasmic reticulum)
   Genes: CYP3A4 or CYP3A5 or CYP2C8
   Evidence: PMID 14531725, 9804052, 12036392, 15998357, 16388406, 18720283
   Note: liver microsomes metabolize atorvastatin to two important metabolites, i.e., ortho & para-hydroxy metabolites. CYP3A4 & 5 metabolize the lactone forms, while CYP2C8 for acid forms.

158. glucuronidation of 2-hydroxy-atorvastatin-acid in hepatocytes, EC 2.4.1.17
   Uridine-5'-Diphosphate-Glucuronate + 2-hydroxy-atorvastatin-acid / ortho-hydroxy-atorvastatin acid -> Uridine Diphosphate + 2-hydroxy-atorvastatin-acyl-glucuronide  (endoplasmic reticulum)
   Genes: UGT1A3 or UGT1A4
   Evidence: PMID 17470524, 16258024
   Note: biliary route was the major route of atorvastatin ; its metabolites. 1% od orally administered atorvastatin was excreted in urine. Renal route is a minor route of elemination of atorvastatin ; its metabolites. ABCC2 aids in canalicular transport of this drug ; its metabolites.

159. 2HATVACIDGLUCitr
   2-hydroxy-atorvastatin-acyl-glucuronide [endoplasmic reticulum] <-> 2-hydroxy-atorvastatin-acyl-glucuronide [cytosol]

160. efflux of 2-hydroxy-atorvastatin-acyl-glucuronide into bile
   H2O [cytosol] + ATP [cytosol] + 2-hydroxy-atorvastatin-acyl-glucuronide [cytosol] -> H+ [cytosol] + ADP [cytosol] + Orthophosphate [cytosol] + 2-hydroxy-atorvastatin-acyl-glucuronide [extracellular space]
   Genes: ABCC2 or ABCB1
   Evidence: PMID 17470524, 16258024
   Note: biliary route was the major route of atorvastatin ; its metabolites. 1% od orally administered atorvastatin was excreted in urine. Renal route is a minor route of elemination of atorvastatin ; its metabolites. ABCC2 aids in canalicular transport of this drug ; its metabolites. Glucuronidated metabolites were found in the bile of t-tube drainage patients.

Subsystem: Drug metabolism